A KEGG organism pathway
Organism: Weeksella virosa (Prokaryotes > Bacteria > Bacteroidota > Weeksella)
Projected from a reference pathway through KEGG orthologs, so not all of it need apply to this organism.

## Reaction sequence 1
1. ADP => dADP. dADP + Thioredoxin disulfide + H2O <=> Thioredoxin + ADP (R02017, EC 1.17.4.1). Catalysed by ribonucleoside-diphosphate reductase alpha chain: Weevi_0189, Weevi_2021; ribonucleoside-diphosphate reductase beta chain: Weevi_0188, Weevi_2020.
2. dADP <=> dATP. ATP + dADP <=> ADP + dATP (R01137, EC 2.7.4.6). Catalysed by nucleoside-diphosphate kinase: Weevi_0643.
3. New starting compound: GDP => dGDP. dGDP + Thioredoxin disulfide + H2O <=> GDP + Thioredoxin (R02019, EC 1.17.4.1). Catalysed by ribonucleoside-diphosphate reductase alpha chain: Weevi_0189, Weevi_2021; ribonucleoside-diphosphate reductase beta chain: Weevi_0188, Weevi_2020.
4. dGDP <=> dGTP. ATP + dGDP <=> ADP + dGTP (R01857, EC 2.7.4.6). Catalysed by nucleoside-diphosphate kinase: Weevi_0643.
5. New starting compound: CDP => dCDP. dCDP + Thioredoxin disulfide + H2O <=> Thioredoxin + CDP (R02024, EC 1.17.4.1). Catalysed by ribonucleoside-diphosphate reductase alpha chain: Weevi_0189, Weevi_2021; ribonucleoside-diphosphate reductase beta chain: Weevi_0188, Weevi_2020.
6. dCDP <=> dCTP. ATP + dCDP <=> ADP + dCTP (R02326, EC 2.7.4.6). Catalysed by nucleoside-diphosphate kinase: Weevi_0643.
7. New starting compound: UDP <=> dUDP. dUDP + Thioredoxin disulfide + H2O <=> Thioredoxin + UDP (R02018, EC 1.17.4.1). Catalysed by ribonucleoside-diphosphate reductase alpha chain: Weevi_0189, Weevi_2021; ribonucleoside-diphosphate reductase beta chain: Weevi_0188, Weevi_2020.
8. dUDP <=> dUTP. ATP + dUDP <=> ADP + dUTP (R02331, EC 2.7.4.6). Catalysed by nucleoside-diphosphate kinase: Weevi_0643.

## Reaction sequence 2
1. IMP => Xanthosine 5'-phosphate. IMP + NAD+ + H2O <=> Xanthosine 5'-phosphate + NADH + H+ (R01130, EC 1.1.1.205). Catalysed by IMP dehydrogenase: Weevi_1416.
2. Xanthosine 5'-phosphate => GMP. ATP + Xanthosine 5'-phosphate + Ammonia <=> AMP + Diphosphate + GMP (R01230, EC 6.3.5.2). Catalysed by GMP synthase (glutamine-hydrolysing): Weevi_1663. Alternatively: ATP + Xanthosine 5'-phosphate + L-Glutamine + H2O <=> AMP + Diphosphate + GMP + L-Glutamate (R01231, EC 6.3.5.2). Catalysed by GMP synthase (glutamine-hydrolysing): Weevi_1663.
3. GMP <=> GDP. ATP + GMP <=> ADP + GDP (R00332, EC 2.7.4.8). Catalysed by guanylate kinase: Weevi_0377.
4. GDP <=> GTP. ATP + GDP <=> ADP + GTP (R00330, EC 2.7.4.6). Catalysed by nucleoside-diphosphate kinase: Weevi_0643.

## Reaction sequence 3
1. UMP <=> UDP. ATP + UMP <=> ADP + UDP (R00158, EC 2.7.4.22). Catalysed by uridylate kinase: Weevi_2042.
2. UDP <=> UTP. ATP + UDP <=> ADP + UTP (R00156, EC 2.7.4.6). Catalysed by nucleoside-diphosphate kinase: Weevi_0643.
3. UTP => CTP. ATP + UTP + Ammonia <=> ADP + Orthophosphate + CTP (R00571, EC 6.3.4.2). Catalysed by CTP synthase: Weevi_0580. Alternatively: ATP + UTP + L-Glutamine + H2O <=> ADP + Orthophosphate + CTP + L-Glutamate (R00573, EC 6.3.4.2). Catalysed by CTP synthase: Weevi_0580.
4. CTP <=> CDP. ATP + CDP <=> ADP + CTP (R00570, EC 2.7.4.6). Catalysed by nucleoside-diphosphate kinase: Weevi_0643.

## Reaction sequence 4
1. IMP => N6-(1,2-Dicarboxyethyl)-AMP. GTP + IMP + L-Aspartate <=> GDP + Orthophosphate + N6-(1,2-Dicarboxyethyl)-AMP (R01135, EC 6.3.4.4). Catalysed by adenylosuccinate synthase: Weevi_0025.
2. N6-(1,2-Dicarboxyethyl)-AMP => AMP. N6-(1,2-Dicarboxyethyl)-AMP <=> Fumarate + AMP (R01083, EC 4.3.2.2). Catalysed by adenylosuccinate lyase: Weevi_0027.
3. AMP <=> ADP. ATP + AMP <=> 2 ADP (R00127, EC 2.7.4.3). Catalysed by adenylate kinase: Weevi_1361.
4. ADP <=> ATP. ATP + NDP <=> ADP + Nucleoside triphosphate (R00331, EC 2.7.4.6). Catalysed by nucleoside-diphosphate kinase: Weevi_0643.

## Reaction sequence 5 (genes listed for only part of it)
1. UDP <=> dUDP. Reaction R02018 (Weevi_0189, Weevi_2021, Weevi_0188, Weevi_2020), as in step 7 of reaction sequence 1.
2. dUDP <=> dUTP. Reaction R02331 (Weevi_0643), as in step 8 of reaction sequence 1.
3. dUTP => dUMP. dUTP + H2O <=> dUMP + Diphosphate (R02100, EC 3.6.1.23). Catalysed by dUTP diphosphatase: Weevi_1146.
4. dUMP => dTMP. dUMP + 5,10-Methylenetetrahydrofolate <=> Dihydrofolate + dTMP (R02101, EC 2.1.1.45). Catalysed by thymidylate synthase: Weevi_0093, Weevi_1246.
5. dTMP => dTDP. Reaction R02094. No gene is listed for this step.
6. dTDP <=> dTTP. ATP + dTDP <=> ADP + dTTP (R02093, EC 2.7.4.6). Catalysed by nucleoside-diphosphate kinase: Weevi_0643.

## Reaction sequence 6 (genes listed for only part of it)
1. GMP => Guanosine. GMP + H2O <=> Guanosine + Orthophosphate (R01227, EC 3.1.3.5). Catalysed by 5'-nucleotidase: Weevi_0839, Weevi_2014; 5'/3'-nucleotidase: Weevi_1349.
2. Guanosine <=> Guanine. Guanosine + Orthophosphate <=> Guanine + alpha-D-Ribose 1-phosphate (R02147, EC 2.4.2.1). Catalysed by purine-nucleoside phosphorylase: Weevi_1696.
3. Guanine => Xanthine. Reaction R01676. No gene is listed for this step.
4. Xanthine => Urate. Reaction R02103 or R02107. No gene is listed for this step.

## Further reactions
  IMP => Inosine. IMP + H2O <=> Inosine + Orthophosphate (R01126, EC 3.1.3.5). Catalysed by 5'-nucleotidase: Weevi_0839, Weevi_2014; 5'/3'-nucleotidase: Weevi_1349.
  AMP => Adenosine. AMP + H2O <=> Adenosine + Orthophosphate (R00183, EC 3.1.3.5). Catalysed by 5'-nucleotidase: Weevi_0839, Weevi_2014; 5'/3'-nucleotidase: Weevi_1349.
  Inosine <=> Hypoxanthine. Inosine + Orthophosphate <=> Hypoxanthine + alpha-D-Ribose 1-phosphate (R01863, EC 2.4.2.1). Catalysed by purine-nucleoside phosphorylase: Weevi_1696.
  Adenine <=> AMP. AMP + Diphosphate <=> Adenine + 5-Phospho-alpha-D-ribose 1-diphosphate (R00190, EC 2.4.2.7). Catalysed by adenine phosphoribosyltransferase: Weevi_2105.
  Hypoxanthine => IMP. IMP + Diphosphate <=> Hypoxanthine + 5-Phospho-alpha-D-ribose 1-diphosphate (R01132, EC 2.4.2.8). Catalysed by hypoxanthine phosphoribosyltransferase: Weevi_1360.
  dGTP => Deoxyguanosine. dGTP + H2O <=> Deoxyguanosine + Triphosphate (R01856, EC 3.1.5.1). Catalysed by dGTPase: Weevi_1436.
  dGMP => Deoxyguanosine. dGMP + H2O <=> Deoxyguanosine + Orthophosphate (R01968, EC 3.1.3.5). Catalysed by 5'-nucleotidase: Weevi_0839, Weevi_2014; 5'/3'-nucleotidase: Weevi_1349.
  Deoxyguanosine <=> Guanine. Deoxyguanosine + Orthophosphate <=> Guanine + 2-Deoxy-D-ribose 1-phosphate (R01969, EC 2.4.2.1). Catalysed by purine-nucleoside phosphorylase: Weevi_1696.
  Guanine => GMP. GMP + Diphosphate <=> Guanine + 5-Phospho-alpha-D-ribose 1-diphosphate (R01229, EC 2.4.2.8). Catalysed by hypoxanthine phosphoribosyltransferase: Weevi_1360.
  dGMP <=> dGDP. ATP + dGMP <=> ADP + dGDP (R02090, EC 2.7.4.8). Catalysed by guanylate kinase: Weevi_0377.
  Cytosine => Uracil. Cytosine + H2O <=> Uracil + Ammonia (R00974, EC 3.5.4.1). Catalysed by cytosine/creatinine deaminase: Weevi_1993.
  Uracil => UMP. UMP + Diphosphate <=> Uracil + 5-Phospho-alpha-D-ribose 1-diphosphate (R00966, EC 2.4.2.9). Catalysed by uracil phosphoribosyltransferase: Weevi_0894.
  UMP => Uridine. UMP + H2O <=> Uridine + Orthophosphate (R00963, EC 3.1.3.5). Catalysed by 5'-nucleotidase: Weevi_0839, Weevi_2014; 5'/3'-nucleotidase: Weevi_1349.
  Uridine => UMP. ATP + Uridine <=> ADP + UMP (R00964, EC 2.7.1.48). Catalysed by uridine kinase: Weevi_1813.
  Uridine => UMP. GTP + Uridine <=> GDP + UMP (R00968, EC 2.7.1.48). Catalysed by uridine kinase: Weevi_1813.
  Uridine <=> Uracil. Uridine + Orthophosphate <=> Uracil + alpha-D-Ribose 1-phosphate (R01876, EC 2.4.2.3). Catalysed by uridine phosphorylase: Weevi_1967.
  CMP => Cytidine. CMP + H2O <=> Cytidine + Orthophosphate (R00511, EC 3.1.3.5). Catalysed by 5'-nucleotidase: Weevi_0839, Weevi_2014; 5'/3'-nucleotidase: Weevi_1349.
  Cytidine => CMP. ATP + Cytidine <=> ADP + CMP (R00513, EC 2.7.1.48). Catalysed by uridine kinase: Weevi_1813.
  CMP <=> CDP. ATP + CMP <=> ADP + CDP (R00512, EC 2.7.4.25). Catalysed by CMP/dCMP kinase: Weevi_1239.
  Cytidine => CMP. GTP + Cytidine <=> GDP + CMP (R00517, EC 2.7.1.48). Catalysed by uridine kinase: Weevi_1813.
  Cytidine => Uridine. Cytidine + H2O <=> Uridine + Ammonia (R01878, EC 3.5.4.5). Catalysed by cytidine deaminase: Weevi_1491.
  dCMP => dUMP. dCMP + H2O <=> dUMP + Ammonia (R01663, EC 3.5.4.12). Catalysed by dCMP deaminase: Weevi_0770.
  dUMP => Deoxyuridine. dUMP + H2O <=> Deoxyuridine + Orthophosphate (R02102, EC 3.1.3.5). Catalysed by 5'-nucleotidase: Weevi_0839, Weevi_2014; 5'/3'-nucleotidase: Weevi_1349.
  Deoxyuridine => dUMP. ATP + Deoxyuridine <=> ADP + dUMP (R02099, EC 2.7.1.21). Catalysed by thymidine kinase: Weevi_1000.
  dCMP => Deoxycytidine. dCMP + H2O <=> Deoxycytidine + Orthophosphate (R01664, EC 3.1.3.5). Catalysed by 5'-nucleotidase: Weevi_0839, Weevi_2014; 5'/3'-nucleotidase: Weevi_1349.
  Deoxycytidine => dCMP. ATP + Deoxycytidine <=> ADP + dCMP (R01666, EC 2.7.1.74). Catalysed by deoxyadenosine/deoxycytidine kinase: Weevi_0345.
  dCMP <=> dCDP. ATP + dCMP <=> ADP + dCDP (R01665, EC 2.7.4.25). Catalysed by CMP/dCMP kinase: Weevi_1239.
  Deoxycytidine => Deoxyuridine. Deoxycytidine + H2O <=> Deoxyuridine + Ammonia (R02485, EC 3.5.4.5). Catalysed by cytidine deaminase: Weevi_1491.
  dTMP => Thymidine. dTMP + H2O <=> Thymidine + Orthophosphate (R01569, EC 3.1.3.5). Catalysed by 5'-nucleotidase: Weevi_0839, Weevi_2014; 5'/3'-nucleotidase: Weevi_1349.
  Thymidine => dTMP. ATP + Thymidine <=> ADP + dTMP (R01567, EC 2.7.1.21). Catalysed by thymidine kinase: Weevi_1000.
  dTTP => dTMP. dTTP + H2O <=> dTMP + Diphosphate (R11323, EC 3.6.1.-). Catalysed by nucleoside triphosphate pyrophosphatase: Weevi_0647.
  Adenosine <=> Adenine. Adenosine + Orthophosphate <=> Adenine + alpha-D-Ribose 1-phosphate (R01561, EC 2.4.2.1). Catalysed by purine-nucleoside phosphorylase: Weevi_1696.
  Xanthine => Xanthosine 5'-phosphate. Xanthosine 5'-phosphate + Diphosphate <=> Xanthine + 5-Phospho-alpha-D-ribose 1-diphosphate (R02142, EC 2.4.2.8). Catalysed by hypoxanthine phosphoribosyltransferase: Weevi_1360.
  Xanthosine 5'-phosphate => Xanthosine. Xanthosine 5'-phosphate + H2O <=> Xanthosine + Orthophosphate (R02719, EC 3.1.3.5). Catalysed by 5'-nucleotidase: Weevi_0839, Weevi_2014; 5'/3'-nucleotidase: Weevi_1349.
  Xanthosine <=> Xanthine. Xanthosine + Orthophosphate <=> Xanthine + alpha-D-Ribose 1-phosphate (R02297, EC 2.4.2.1). Catalysed by purine-nucleoside phosphorylase: Weevi_1696.
  UTP => UMP. UTP + H2O <=> UMP + Diphosphate (R00662, EC 3.6.1.-). Catalysed by nucleoside triphosphate pyrophosphatase: Weevi_0647.
  CTP => CMP. CTP + H2O <=> CMP + Diphosphate (R00515, EC 3.6.1.-). Catalysed by nucleoside triphosphate pyrophosphatase: Weevi_0647.
  XTP => Xanthosine 5'-phosphate. XTP + H2O <=> Xanthosine 5'-phosphate + Diphosphate (R02720, EC 3.6.1.66). Catalysed by XTP/dITP diphosphohydrolase: Weevi_1587.
  dIDP <=> dITP. ATP + dIDP <=> ADP + dITP (R03530, EC 2.7.4.6). Catalysed by nucleoside-diphosphate kinase: Weevi_0643.
  dITP => 2'-Deoxyinosine 5'-phosphate. dITP + H2O <=> 2'-Deoxyinosine 5'-phosphate + Diphosphate (R03531, EC 3.6.1.66). Catalysed by XTP/dITP diphosphohydrolase: Weevi_1587.
  2'-Deoxyinosine 5'-phosphate => Deoxyinosine. 2'-Deoxyinosine 5'-phosphate + H2O <=> Deoxyinosine + Orthophosphate (R12958, EC 3.1.3.5). Catalysed by 5'-nucleotidase: Weevi_0839, Weevi_2014; 5'/3'-nucleotidase: Weevi_1349.
  Deoxyinosine <=> Hypoxanthine. Deoxyinosine + Orthophosphate <=> Hypoxanthine + 2-Deoxy-D-ribose 1-phosphate (R02748, EC 2.4.2.1). Catalysed by purine-nucleoside phosphorylase: Weevi_1696.
  IDP <=> ITP. ATP + IDP <=> ADP + ITP (R00722, EC 2.7.4.6). Catalysed by nucleoside-diphosphate kinase: Weevi_0643.
  dAMP <=> dADP. ATP + dAMP <=> ADP + dADP (R01547, EC 2.7.4.3). Catalysed by adenylate kinase: Weevi_1361.
  dAMP => Deoxyadenosine. dAMP + H2O <=> Deoxyadenosine + Orthophosphate (R02088, EC 3.1.3.5). Catalysed by 5'-nucleotidase: Weevi_0839, Weevi_2014; 5'/3'-nucleotidase: Weevi_1349.
  Deoxyadenosine => dAMP. ATP + Deoxyadenosine <=> ADP + dAMP (R02089, EC 2.7.1.76). Catalysed by deoxyadenosine/deoxycytidine kinase: Weevi_0345.
  Deoxyadenosine <=> Adenine. Deoxyadenosine + Orthophosphate <=> Adenine + 2-Deoxy-D-ribose 1-phosphate (R02557, EC 2.4.2.1). Catalysed by purine-nucleoside phosphorylase: Weevi_1696.

This pathway is Nucleotide metabolism - Weeksella virosa.
KEGG pathway wvi01232
Class: Pathway map

## Modules complete in this genome
  Adenine ribonucleotide biosynthesis, IMP => ADP,ATP (M00049)
  Guanine ribonucleotide biosynthesis, IMP => GDP,GTP (M00050)
  Pyrimidine ribonucleotide biosynthesis, UMP => UDP/UTP,CDP/CTP (M00052)
  Deoxyribonucleotide biosynthesis, ADP/GDP/CDP/UDP => dATP/dGTP/dCTP/dUTP (M00053)
